Terpenoid backbone biosynthesis in Streptococcus dysgalactiae subsp equisimilis ATCC 12394
Subsystem of AGORA2 Streptococcus dysgalactiae subsp equisimilis ATCC 12394, a genome-scale metabolic model of Streptococcus dysgalactiae subsp equisimilis ATCC 12394, version 2.01. It holds 8 reactions and 7 genes.

reaction | equation | compartment | EC | gene rule | PMID
CDPMEK: 4-(cytidine 5-diphospho)-2-C-methyl-D-erythritol kinase | 4-(cytidine 5-diphospho)-2-C-methyl-D-erythritol + ATP => 2-phospho-4-(cytidine 5-diphospho)-2-C-methyl-D-erythritol + ADP + proton | cytosol | 2.7.1.148 | SDE12394_RS00620 | -
GGTT: geranylgeranyltranstransferase | 2-trans,6-trans,10-trans-geranylgeranyl diphosphate(3-) + Isopentenyl diphosphate => all-trans-Pentaprenyl diphosphate + Diphosphate | cytosol | 2.5.1.81 | (SDE12394_RS00615 or SDE12394_RS05225) or SDE12394_RS05235 | -
PPTT: trans-pentaprenyltranstransferase | Isopentenyl diphosphate + all-trans-Pentaprenyl diphosphate => all-trans-Hexaprenyl diphosphate + Diphosphate | cytosol | 2.5.1.90 | (SDE12394_RS00615 or SDE12394_RS05225) or SDE12394_RS05235 | -
HEXTT: trans-hexaprenyltranstransferase | all-trans-Hexaprenyl diphosphate + Isopentenyl diphosphate => all-trans-Heptaprenyl diphosphate + Diphosphate | cytosol | 2.5.1.30 | SDE12394_RS05235 and (SDE12394_RS05225 or SDE12394_RS00615) | -
HETT: all-trans-Heptaprenyltransferase | all-trans-Heptaprenyl diphosphate + Isopentenyl diphosphate => all-trans-Octaprenyl diphosphate + Diphosphate | cytosol | 2.5.1.90 | - | -
LCNGDMAT: dimethylallyl-diphosphate:leachianone-G 2-dimethylallyltransferase | Dimethylallyl diphosphate + Leachianone G <=> Diphosphate + Sophoraflavanone G | cytosol | - | SDE12394_RS06470 | -
NGNDMAT: dimethylallyl-diphosphate:naringenin 8-dimethylallyltransferase | Dimethylallyl diphosphate + Naringenin <=> Flavaprenin + Diphosphate | cytosol | - | I6H74_RS01020 [WP_003058398.1] | -
PCYSOR: S-prenyl-L-cysteine:oxygen oxidoreductase | Water + O2 + Prenyl-L-cysteine => L-cysteine + Hydrogen peroxide + Prenal | cytosol | - | WP_003054395.1 | -